One subsystem of pber (Chenmengpin/computational-biology), a genome-scale metabolic model of an organism or community that the file does not name: 16 reactions and 9 genes.

- Dolichol(11subunits)phosphate + GDP-D-mannose → Dolichylphosphate(11subunits)D-mannose + GDP in the cytosol. Dolichyl-phosphate (11 subunits) D-mannosyltransferase, encoded by PBANKA_090740.
- Dolichylphosphate(11subunits)D-mannose [cytosol] → Dolichylphosphate(11subunits)D-mannose [endoplasmic reticulum]. dolichol (11 subunits)-phosphate mannose flippase, no gene assigned.
- 4 Dolichylphosphate(11subunits)D-mannose + glucosaminyl-acylphosphatidylinositol(plasmodium,C18:0,C18:1,inositol-C16:0) → 4 Dolichol(11subunits)phosphate + 4 H+ + tetramannosyl-glucosaminyl-acylphosphatidylinositol(plasmodium,C18:0,C18:1,C16:0) in the endoplasmic reticulum. GlcN-acylPI mannosyltransferase (dol11manp), endoplasmic reticulum (lumped reaction), encoded by PBANKA_135470.
- phosphatidylethanolamine(plasmodium,C16:0,C16:0) + tetramannosyl-glucosaminyl-acylphosphatidylinositol(plasmodium,C18:0,C18:1,C16:0) → diacylglycerol(plasmodium,C16:0,C16:0) + mannosyl,phosphoethanolaminyl,trimannosyl-glucosaminyl-acylphosphatidylinositol(plasmodium,C18:0,C18:1,C16:0) in the endoplasmic reticulum. H4 phosphoethanolaminyl transferase, endoplasmic reticulum, no gene assigned.
- phosphatidylethanolamine(plasmodium,C16:0,C18:1) + tetramannosyl-glucosaminyl-acylphosphatidylinositol(plasmodium,C18:0,C18:1,C16:0) → diacylglycerol(plasmodium,C16:0,C18:1) + mannosyl,phosphoethanolaminyl,trimannosyl-glucosaminyl-acylphosphatidylinositol(plasmodium,C18:0,C18:1,C16:0) in the endoplasmic reticulum. H4 phosphoethanolaminyl transferase, endoplasmic reticulum, no gene assigned.
- phosphatidylethanolamine(plasmodium,C16:0,C18:2) + tetramannosyl-glucosaminyl-acylphosphatidylinositol(plasmodium,C18:0,C18:1,C16:0) → diacylglycerol(plasmodium,C16:0,C18:2) + mannosyl,phosphoethanolaminyl,trimannosyl-glucosaminyl-acylphosphatidylinositol(plasmodium,C18:0,C18:1,C16:0) in the endoplasmic reticulum. H4 phosphoethanolaminyl transferase, endoplasmic reticulum, no gene assigned.
- phosphatidylethanolamine(plasmodium,C18:1,C18:1) + tetramannosyl-glucosaminyl-acylphosphatidylinositol(plasmodium,C18:0,C18:1,C16:0) → diacylglycerol(plasmodium,C18:1,C18:1) + mannosyl,phosphoethanolaminyl,trimannosyl-glucosaminyl-acylphosphatidylinositol(plasmodium,C18:0,C18:1,C16:0) in the endoplasmic reticulum. H4 phosphoethanolaminyl transferase, endoplasmic reticulum, no gene assigned.
- phosphatidylethanolamine(plasmodium,C18:1,C18:2) + tetramannosyl-glucosaminyl-acylphosphatidylinositol(plasmodium,C18:0,C18:1,C16:0) → diacylglycerol(plasmodium,C18:1,C18:2) + mannosyl,phosphoethanolaminyl,trimannosyl-glucosaminyl-acylphosphatidylinositol(plasmodium,C18:0,C18:1,C16:0) in the endoplasmic reticulum. H4 phosphoethanolaminyl transferase, endoplasmic reticulum, no gene assigned.
- phosphatidylethanolamine(plasmodium,C18:2,C18:2) + tetramannosyl-glucosaminyl-acylphosphatidylinositol(plasmodium,C18:0,C18:1,C16:0) → diacylglycerol(plasmodium,C18:2,C18:2) + mannosyl,phosphoethanolaminyl,trimannosyl-glucosaminyl-acylphosphatidylinositol(plasmodium,C18:0,C18:1,C16:0) in the endoplasmic reticulum. H4 phosphoethanolaminyl transferase, endoplasmic reticulum, no gene assigned.
- Dolichol(12subunits)phosphate + GDP-D-mannose → Dolichylphosphate(12subunits)D-mannose + GDP in the cytosol. Dolichyl-phosphate (12 subunits) D-mannosyltransferase, encoded by PBANKA_090740.
- Dolichylphosphate(12subunits)D-mannose [cytosol] → Dolichylphosphate(12subunits)D-mannose [endoplasmic reticulum]. dolichol (12 subunits)-phosphate mannose flippase, no gene assigned.
- 4 Dolichylphosphate(12subunits)D-mannose + glucosaminyl-acylphosphatidylinositol(plasmodium,C18:0,C18:1,inositol-C16:0) → 4 Dolichol(12subunits)phosphate + 4 H+ + tetramannosyl-glucosaminyl-acylphosphatidylinositol(plasmodium,C18:0,C18:1,C16:0) in the endoplasmic reticulum. GlcN-acylPI mannosyltransferase (dol12manp), endoplasmic reticulum (lumped reaction), encoded by PBANKA_135470.
- phosphatidylinositol(plasmodium,C18:0,C18:1) + UDP-N-acetyl-D-glucosamine → N-Acetyl-D-glucosaminylphosphatidylinositol(plasmodium,C18:0,C18:1) + H+ + UDP in the cytosol. phosphatidylinositol N-acetylglucosaminyltransferase (plasmodium, C18:0, C18:1), encoded by PBANKA_1118100 or PBANKA_051620 or PBANKA_083610 or PBANKA_090760.
- N-Acetyl-D-glucosaminylphosphatidylinositol(plasmodium,C18:0,C18:1) + H2O → Acetate + D-glucosaminylphosphatidylinositol(plasmodium,C18:0,C18:1) in the cytosol. N-acetylglucosaminylphosphatidylinositol deacetylase (plasmodium, C18:0, C18:1), encoded by PBANKA_081210 or PBANKA_112360.
- D-glucosaminylphosphatidylinositol(plasmodium,C18:0,C18:1) + Palmitoyl-CoA(n-C16:0CoA) → CoenzymeA + glucosaminyl-acylphosphatidylinositol(plasmodium,C18:0,C18:1,inositol-C16:0) in the cytosol. glucosaminylphosphatidyl inositol acetyltransferase (plasmodium, C18:0, C18:1, C16:0), encoded by PBANKA_123000.
- glucosaminyl-acylphosphatidylinositol(plasmodium,C18:0,C18:1,inositol-C16:0) [cytosol] → glucosaminyl-acylphosphatidylinositol(plasmodium,C18:0,C18:1,inositol-C16:0) [endoplasmic reticulum]. glucosaminyl-acylphosphatidylinositol ER flippase (C18:0, C18:1, C16:0), no gene assigned.

Subsystem: Glycosylphosphatidylinositol (GPI)-anchor biosynthesis